One subsystem of AGORA 1.03 Clostridium hiranonis TO-931 DSM 13275, a genome-scale metabolic model of Clostridium hiranonis TO-931 DSM 13275: 14 reactions and 8 genes.

- L-aspartate(1-) + ATP -> 4-Phospho-L-aspartate + ADP in the cytosol. aspartate kinase, irreversible, encoded by 500633.7.peg.1162 or 500633.7.peg.987.
- L-Aspartate 4-semialdehyde + NADP+ + phosphate <-> 4-Phospho-L-aspartate + H+ + NADPH in the cytosol. aspartate-semialdehyde dehydrogenase (EC 1.2.1.11), encoded by 500633.7.peg.1405.
- L-homoserine + NAD+ <-> L-Aspartate 4-semialdehyde + H+ + NADH in the cytosol. homoserine dehydrogenase (NADH), no gene assigned.
- L-homoserine + NADP+ <-> L-Aspartate 4-semialdehyde + H+ + NADPH in the cytosol. homoserine dehydrogenase (NADPH) (EC 1.1.1.3), no gene assigned.
- ATP + L-homoserine -> ADP + H+ + O-phosphonato-L-homoserine(2-) in the cytosol. homoserine kinase (EC 2.7.1.39), encoded by 500633.7.peg.1524.
- H2O + O-phosphonato-L-homoserine(2-) -> phosphate + L-threonine in the cytosol. Threonine Synthase (EC 4.2.3.1), no gene assigned.
- L-threonine -> acetaldehyde + Glycine in the cytosol. Threonine aldolase, encoded by 500633.7.peg.842.
- NAD+ + L-threonine -> L-2-amino-3-oxobutanoic acid + H+ + NADH in the cytosol. L-threonine dehydrogenase (EC 1.1.1.103), no gene assigned.
- L-2-amino-3-oxobutanoic acid + H+ -> ammonioacetone + CO2 in the cytosol. L-2-amino-3-oxobutanoate decarboxylation (spontaneous) (EC 1.1.1.381), no gene assigned.
- ammonioacetone + H+ + NADH -> 1-Aminopropan-2-ol + NAD+ in the cytosol. aminopropanol dehydrogenase, no gene assigned.
- L-threonine -> 2-Oxobutanoate + Ammonium in the cytosol. L-Threonine Deaminase (EC 4.3.1.19), encoded by 500633.7.peg.1829.
- 3-Phospho-D-glycerate + NAD+ <-> 3-phosphonatooxypyruvate(3-) + H+ + NADH in the cytosol. 3-Phospho-D-glycerateNAD+ 2-oxidoreductase, encoded by 500633.7.peg.1377.
- 3-phosphonatooxypyruvate(3-) + L-glutamate(1-) -> 2-Oxoglutarate + O-Phospho-L-serine in the cytosol. Phosphoserine Transaminase (EC 2.6.1.52), no gene assigned.
- H2O + O-Phospho-L-serine -> phosphate + L-serine in the cytosol. Phosphoserine Phosphatase (L-Serine) (EC 3.1.3.3), encoded by 500633.7.peg.2061.

Subsystem: Glycine, serine, alanine, and threonine metabolism